Steroid biosynthesis in Yarrowia lipolytica
Subsystem of Genome-scale model of Yarrowia lipolytica W29 (yhong075-sketch/iyali26_gem), a genome-scale metabolic model of Yarrowia lipolytica. It holds 41 reactions and 21 genes.

1. acyl-CoA:sterol acyltransferase (oleoyl-CoA:episterol), ER membrane, EC 2.3.1.26
   oleoyl-CoA + episterol <=> CoA + episteryl oleate  (endosomal membrane)
   Genes: YALI1_F09747g
   Rhea 41480, 41481; MetaNetX MNXR168010

2. acyl-CoA:sterol acyltransferase (oleoyl-CoA:ergosterol), ER membrane, EC 2.3.1.26
   oleoyl-CoA + ergosterol <=> CoA + ergosteryl oleate  (endosomal membrane)
   Genes: YALI1_F09747g

3. acyl-CoA:sterol acyltransferase (oleoyl-CoA:fecosterol), ER membrane, EC 2.3.1.26
   oleoyl-CoA + fecosterol <=> CoA + fecosteryl oleate  (endosomal membrane)
   Genes: YALI1_F09747g

4. acyl-CoA:sterol acyltransferase (oleoyl-CoA:lanosterol), ER membrane, EC 2.3.1.26
   oleoyl-CoA + lanosterol <=> CoA + lanosteryl oleate  (endosomal membrane)
   Genes: YALI1_F09747g
   MetaNetX MNXR119159

5. acyl-CoA:sterol acyltransferase (oleoyl-CoA:zymosterol), ER membrane, EC 2.3.1.26
   oleoyl-CoA + zymosterol <=> CoA + zymosteryl oleate  (endosomal membrane)
   Genes: YALI1_F09747g
   Rhea 41476, 41477; MetaNetX MNXR168009

6. acyl-CoA:sterol acyltransferase (palmitoleoyl-CoA:episterol), ER membrane, EC 2.3.1.26
   episterol + palmitoleoyl-CoA <=> CoA + episteryl palmitoleate  (endosomal membrane)
   Genes: YALI1_F09747g
   Rhea 41480, 41481; MetaNetX MNXR168010

7. acyl-CoA:sterol acyltransferase (palmitoleoyl-CoA:ergosterol), ER membrane, EC 2.3.1.26
   ergosterol + palmitoleoyl-CoA <=> CoA + ergosteryl palmitoleate  (endosomal membrane)
   Genes: YALI1_F09747g

8. acyl-CoA:sterol acyltransferase (palmitoleoyl-CoA:fecosterol), ER membrane, EC 2.3.1.26
   fecosterol + palmitoleoyl-CoA <=> CoA + fecosteryl palmitoleate  (endosomal membrane)
   Genes: YALI1_F09747g

9. acyl-CoA:sterol acyltransferase (palmitoleoyl-CoA:lanosterol), ER membrane, EC 2.3.1.26
   lanosterol + palmitoleoyl-CoA <=> CoA + lanosteryl palmitoleate  (endosomal membrane)
   Genes: YALI1_F09747g
   MetaNetX MNXR119159

10. acyl-CoA:sterol acyltransferase (palmitoleoyl-CoA:zymosterol), ER membrane, EC 2.3.1.26
   zymosterol + palmitoleoyl-CoA <=> CoA + zymosteryl palmitoleate  (endosomal membrane)
   Genes: YALI1_F09747g
   Rhea 41476, 41477; MetaNetX MNXR168009

11. C-s24 sterol reductase, EC 1.3.1.71
   H+_p+1 + NADPH + ergosta-5,7,22,24(28)-tetraen-3beta-ol => NADP(+)_C21H28N7O17P3 + ergosterol  (endoplasmic reticulum)
   Genes: YALI1_D24361g
   Rhea 18501, 18502; KEGG R05641; MetaNetX MNXR96407

12. lanosterol synthase, EC 5.4.99.7, 5.4.99.-
   (S)-2,3-epoxysqualene => lanosterol  (cytoplasm)
   Genes: YALI1_F06787g
   Rhea 14621, 14622; KEGG R03199; MetaNetX MNXR145451

13. cytochrome P450 lanosterol 14-alpha-demethylase (NADP), EC 1.14.13.70, 1.14.14.154, 1.6.2.2, 1.6.2.4
   3 H+_p+1 + 3 NADPH + 3 oxygen + lanosterol => 4 H2O + formate + 3 NADP(+)_C21H28N7O17P3 + 4,4-dimethyl-5alpha-cholesta-8,14,24-trien-3beta-ol  (cytoplasm)
   Genes: YALI1_D05474g and YALI1_B07094g and (COBRAProtein214 or COBRAProtein213) and YALI1_D15063g
   MetaNetX MNXR145450

14. C-14 sterol reductase, EC 1.3.1.70
   H+_p+1 + NADPH + 4,4-dimethyl-5alpha-cholesta-8,14,24-trien-3beta-ol => NADP(+)_C21H28N7O17P3 + 14-demethyllanosterol  (cytoplasm)
   Genes: COBRAProtein211
   Rhea 18561, 18562; KEGG R05639; MetaNetX MNXR149263

15. C-4 sterol methyl oxidase (4,4-dimethylzymosterol), EC 1.14.13.72
   3 H+_p+1 + 3 NADPH + 3 oxygen + 14-demethyllanosterol => 4 H2O + 3 NADP(+)_C21H28N7O17P3 + 4beta-methylzymosterol-4alpha-carboxylic acid  (cytoplasm)
   Genes: YALI1_F14958g
   MetaNetX MNXR136109

16. C-3 sterol dehydrogenase (4-methylzymosterol), EC 1.1.1.170
   NADP(+)_C21H28N7O17P3 + 4beta-methylzymosterol-4alpha-carboxylic acid => H+_p+1 + NADPH + CO2 + 3-dehydro-4-methylzymosterol  (cytoplasm)
   Genes: YALI1_C30514g
   Rhea 47160, 47161; MetaNetX MNXR153123

17. C-22 sterol desaturase (NADP), EC 1.14.19.41, 1.6.2.2
   H+_p+1 + NADPH + oxygen + ergosta-5,7,24(28)-trien-3beta-ol => 2 H2O + NADP(+)_C21H28N7O17P3 + ergosta-5,7,22,24(28)-tetraen-3beta-ol  (cytoplasm)
   Genes: (COBRAProtein214 or COBRAProtein213) and YALI1_A18344g and YALI1_D15063g
   Rhea 33467, 33468; KEGG R07506; MetaNetX MNXR149950

18. C-3 sterol dehydrogenase, EC 1.1.1.170
   NADP(+)_C21H28N7O17P3 + zymosterol intermediate 1c => H+_p+1 + NADPH + CO2 + zymosterol intermediate 2  (cytoplasm)
   Genes: YALI1_C30514g
   Rhea 47160, 47161; MetaNetX MNXR153123

19. C-3 sterol keto reductase (4-methylzymosterol), EC 1.1.1.270
   H+_p+1 + NADPH + 3-dehydro-4-methylzymosterol => NADP(+)_C21H28N7O17P3 + 4alpha-methylzymosterol  (cytoplasm)
   Genes: COBRAProtein217
   MetaNetX MNXR117207

20. C-4 methyl sterol oxidase, EC 1.14.13.72
   H+_p+1 + NADPH + oxygen + 4alpha-methylzymosterol => H2O + NADP(+)_C21H28N7O17P3 + zymosterol intermediate 1a  (cytoplasm)
   Genes: YALI1_F14958g
   MetaNetX MNXR96419

21. C-4 methyl sterol oxidase, EC 1.14.13.72
   H+_p+1 + NADPH + oxygen + zymosterol intermediate 1a => 2 H2O + NADP(+)_C21H28N7O17P3 + zymosterol intermediate 1b  (cytoplasm)
   Genes: YALI1_F14958g
   MetaNetX MNXR96419

22. C-4 methyl sterol oxidase, EC 1.14.13.72
   H+_p+1 + NADPH + oxygen + zymosterol intermediate 1b => H2O + NADP(+)_C21H28N7O17P3 + zymosterol intermediate 1c  (cytoplasm)
   Genes: YALI1_F14958g
   MetaNetX MNXR96419

23. C-3 sterol keto reductase (zymosterol), EC 1.1.1.270
   H+_p+1 + NADPH + zymosterol intermediate 2 => NADP(+)_C21H28N7O17P3 + zymosterol  (cytoplasm)
   Genes: COBRAProtein217
   Rhea 33459, 33460; KEGG R12405; MetaNetX MNXR151379

24. S-adenosyl-methionine delta-24-sterol-c-methyltransferase, EC 2.1.1.41
   S-adenosyl-L-methionine + zymosterol => S-adenosyl-L-homocysteine + fecosterol + H+_p+1  (cytoplasm)
   Genes: COBRAProtein613
   Rhea 21128, 21129; KEGG R04427; MetaNetX MNXR197765

25. C-5 sterol desaturase, EC 1.14.21.6
   H+_p+1 + NADPH + oxygen + episterol => 2 H2O + NADP(+)_C21H28N7O17P3 + ergosta-5,7,24(28)-trien-3beta-ol  (cytoplasm)
   Genes: YALI1_D26496g
   MetaNetX MNXR96423

26. squalene synthase, EC 2.5.1.21
   7 H+_p+1 + NADPH + 2 farnesyl diphosphate => NADP(+)_C21H28N7O17P3 + 2 diphosphate + squalene  (cytoplasm)
   Genes: COBRAProtein627
   MetaNetX MNXR197772

27. C-8 sterol isomerase, EC 5.-.-.-
   fecosterol => episterol  (cytoplasm)
   Genes: YALI1_B22375g or YALI1_E38034g
   Rhea 33435, 33436; KEGG R07497; MetaNetX MNXR96432

28. squalene epoxidase (NAD), EC 1.14.13.132, 1.14.14.17, 1.6.2.2
   oxygen + NADH + squalene => H2O + (S)-2,3-epoxysqualene + NAD  (endoplasmic reticulum)
   Genes: YALI1_E18961g and (COBRAProtein214 or COBRAProtein213) and YALI1_D15063g
   MetaNetX MNXR104528

29. squalene epoxidase (NADP), EC 1.14.13.132, 1.14.14.17
   H+_p+1 + NADPH + oxygen + squalene => NADP(+)_C21H28N7O17P3 + H2O + (S)-2,3-epoxysqualene  (endoplasmic reticulum)
   Genes: YALI1_E18961g
   MetaNetX MNXR146441

30. ergosteryl ester hydrolase (16:1), lipid particle
   ergosteryl palmitoleate + H2O => ergosterol + palmitoleate  (lipid particle)
   Genes: YALI1_E37982g or COBRAProtein895

31. ergosteryl ester hydrolase (18:1), lipid particle
   H2O + ergosteryl oleate => ergosterol + oleate  (lipid particle)
   Genes: YALI1_E37982g or COBRAProtein895

32. episteryl ester hydrolase (16:1), lipid particle
   H2O + episteryl palmitoleate => palmitoleate + episterol  (lipid particle)
   Genes: COBRAProtein895

33. episteryl ester hydrolase (18:1), lipid particle
   H2O + episteryl oleate => oleate + episterol  (lipid particle)
   Genes: COBRAProtein895

34. fecosteryl ester hydrolase (16:1), lipid particle
   H2O + fecosteryl palmitoleate => palmitoleate + fecosterol  (lipid particle)
   Genes: COBRAProtein895

35. fecosteryl ester hydrolase (18:1), lipid particle
   H2O + fecosteryl oleate => oleate + fecosterol  (lipid particle)
   Genes: COBRAProtein895

36. lanosteryl ester hydrolase (16:1), lipid particle
   H2O + lanosteryl palmitoleate => palmitoleate + lanosterol  (lipid particle)
   Genes: COBRAProtein895

37. lanosteryl ester hydrolase (18:1), lipid particle
   H2O + lanosteryl oleate => oleate + lanosterol  (lipid particle)
   Genes: COBRAProtein895

38. zymosteryl ester hydrolase (16:1), lipid particle
   H2O + zymosteryl palmitoleate => palmitoleate + zymosterol  (lipid particle)
   Genes: COBRAProtein895

39. zymosteryl ester hydrolase (18:1), lipid particle
   H2O + zymosteryl oleate => oleate + zymosterol  (lipid particle)
   Genes: COBRAProtein895

40. zymosteryl ester hydrolase (16:1), cell envelope
   H2O + zymosteryl palmitoleate => zymosterol + palmitoleate  (endosome)
   Genes: COBRAProtein895

41. zymosteryl ester hydrolase (18:1), cell envelope
   H2O + zymosteryl oleate => zymosterol + oleate  (endosome)
   Genes: COBRAProtein895